Cardiolipin Biosynthesis in an organism or community that the file does not name
Subsystem of Aphid Buchnera Hamiltonella multi-compartment model (na423/Aphid_symbiosis), a genome-scale metabolic model of an organism or community that the file does not name. It holds 31 reactions and 6 genes.

1. APBCBUC_CLPNS140, EC 2.7.8.-
   2 Phosphatidylglycerol (ditetradecanoyl, n-C14:0) <-> cardiolipin (tetratetradecanoyl, n-C14:0) + Glycerol  (buchnera)
   Genes: BU273

2. APBCBUC_CLPNS160, EC 2.7.8.-
   2 Phosphatidylglycerol (dihexadecanoyl, n-C16:0) <-> cardiolipin (tetrahexadecanoyl, n-C16:0) + Glycerol  (buchnera)
   Genes: BU273

3. APBCBUC_CLPNS180, EC 2.7.8.-
   2 Phosphatidylglycerol (dioctadecanoyl, n-C18:0) <-> cardiolipin (tetraoctadecanoyl, n-C18:0) + Glycerol  (buchnera)
   Genes: BU273

4. HAMIHAM_DASYN120, EC 2.7.7.41
   CTP + H+ + 1,2-didodecanoyl-sn-glycerol 3-phosphate <-> CDP-1,2-didodecanoylglycerol + Diphosphate  (hamiltonella)
   Genes: PROKKA_00574

5. HAMIHAM_PGSA120, EC 2.7.8.5
   CDP-1,2-didodecanoylglycerol + Glycerol 3-phosphate <-> CMP + H+ + Phosphatidylglycerophosphate (didodecanoyl, n-C12:0)  (hamiltonella)
   Genes: PROKKA_00888

6. HAMIHAM_PGPP120, EC 3.1.3.27
   H2O + Phosphatidylglycerophosphate (didodecanoyl, n-C12:0) -> Phosphatidylglycerol (didodecanoyl, n-C12:0) + Phosphate  (hamiltonella)
   Genes: PROKKA_00167 or PROKKA_00422

7. HAMIHAM_CLPNS120, EC 2.7.8.-
   2 Phosphatidylglycerol (didodecanoyl, n-C12:0) <-> cardiolipin (tetradodecanoyl, n-C12:0) + Glycerol  (hamiltonella)
   Genes: PROKKA_00276

8. HAMIHAM_CLPNS140, EC 2.7.8.-
   2 Phosphatidylglycerol (ditetradecanoyl, n-C14:0) <-> cardiolipin (tetratetradecanoyl, n-C14:0) + Glycerol  (hamiltonella)
   Genes: PROKKA_00276

9. HAMIHAM_CLPNS141, EC 2.7.8.-
   2 Phosphatidylglycerol (ditetradec-7-enoyl, n-C14:1) <-> cardiolipin (tetratetradec-7-enoyl, n-C14:1) + Glycerol  (hamiltonella)
   Genes: PROKKA_00276

10. HAMIHAM_CLPNS160, EC 2.7.8.-
   2 Phosphatidylglycerol (dihexadecanoyl, n-C16:0) <-> cardiolipin (tetrahexadecanoyl, n-C16:0) + Glycerol  (hamiltonella)
   Genes: PROKKA_00276

11. HAMIHAM_CLPNS161, EC 2.7.8.-
   2 Phosphatidylglycerol (dihexadec-9-enoyl, n-C16:1) <-> cardiolipin (tetrahexadec-9-enoyl, n-C16:1) + Glycerol  (hamiltonella)
   Genes: PROKKA_00276

12. HAMIHAM_CLPNS180, EC 2.7.8.-
   2 Phosphatidylglycerol (dioctadecanoyl, n-C18:0) <-> cardiolipin (tetraoctadecanoyl, n-C18:0) + Glycerol  (hamiltonella)
   Genes: PROKKA_00276

13. HAMIHAM_CLPNS181, EC 2.7.8.-
   2 Phosphatidylglycerol (dioctadec-11-enoyl, n-C18:1) <-> cardiolipin (tetraoctadec-11-enoyl, n-C18:1) + Glycerol  (hamiltonella)
   Genes: PROKKA_00276

14. HAMIHAM_DASYN140, EC 2.7.7.41
   CTP + H+ + 1,2-ditetradecanoyl-sn-glycerol 3-phosphate <-> CDP-1,2-ditetradecanoylglycerol + Diphosphate  (hamiltonella)
   Genes: PROKKA_00574

15. HAMIHAM_PGSA140, EC 2.7.8.5
   CDP-1,2-ditetradecanoylglycerol + Glycerol 3-phosphate <-> CMP + H+ + Phosphatidylglycerophosphate (ditetradecanoyl, n-C14:0)  (hamiltonella)
   Genes: PROKKA_00888

16. HAMIHAM_PGPP140, EC 3.1.3.27
   H2O + Phosphatidylglycerophosphate (ditetradecanoyl, n-C14:0) -> Phosphatidylglycerol (ditetradecanoyl, n-C14:0) + Phosphate  (hamiltonella)
   Genes: PROKKA_00167 or PROKKA_00422

17. HAMIHAM_DASYN141, EC 2.7.7.41
   CTP + H+ + 1,2-ditetradec-7-enoyl-sn-glycerol 3-phosphate <-> CDP-1,2-ditetradec-7-enoylglycerol + Diphosphate  (hamiltonella)
   Genes: PROKKA_00574

18. HAMIHAM_PGSA141, EC 2.7.8.5
   CDP-1,2-ditetradec-7-enoylglycerol + Glycerol 3-phosphate <-> CMP + H+ + Phosphatidylglycerophosphate (ditetradec-7-enoyl, n-C14:1)  (hamiltonella)
   Genes: PROKKA_00888

19. HAMIHAM_PGPP141, EC 3.1.3.27
   H2O + Phosphatidylglycerophosphate (ditetradec-7-enoyl, n-C14:1) -> Phosphatidylglycerol (ditetradec-7-enoyl, n-C14:1) + Phosphate  (hamiltonella)
   Genes: PROKKA_00167 or PROKKA_00422

20. HAMIHAM_DASYN160, EC 2.7.7.41
   CTP + H+ + 1,2-dihexadecanoyl-sn-glycerol 3-phosphate <-> CDP-1,2-dihexadecanoylglycerol + Diphosphate  (hamiltonella)
   Genes: PROKKA_00574

21. HAMIHAM_PGSA160, EC 2.7.8.5
   CDP-1,2-dihexadecanoylglycerol + Glycerol 3-phosphate <-> CMP + H+ + Phosphatidylglycerophosphate (dihexadecanoyl, n-C16:0)  (hamiltonella)
   Genes: PROKKA_00888

22. HAMIHAM_PGPP160, EC 3.1.3.27
   H2O + Phosphatidylglycerophosphate (dihexadecanoyl, n-C16:0) -> Phosphatidylglycerol (dihexadecanoyl, n-C16:0) + Phosphate  (hamiltonella)
   Genes: PROKKA_00167 or PROKKA_00422

23. HAMIHAM_DASYN161, EC 2.7.7.41
   CTP + H+ + 1,2-dihexadec-9-enoyl-sn-glycerol 3-phosphate <-> CDP-1,2-dihexadec-9-enoylglycerol + Diphosphate  (hamiltonella)
   Genes: PROKKA_00574

24. HAMIHAM_PGSA161, EC 2.7.8.5
   CDP-1,2-dihexadec-9-enoylglycerol + Glycerol 3-phosphate <-> CMP + H+ + Phosphatidylglycerophosphate (dihexadec-9-enoyl, n-C16:1)  (hamiltonella)
   Genes: PROKKA_00888

25. HAMIHAM_PGPP161, EC 3.1.3.27
   H2O + Phosphatidylglycerophosphate (dihexadec-9-enoyl, n-C16:1) -> Phosphatidylglycerol (dihexadec-9-enoyl, n-C16:1) + Phosphate  (hamiltonella)
   Genes: PROKKA_00167 or PROKKA_00422

26. HAMIHAM_DASYN180, EC 2.7.7.41
   CTP + H+ + 1,2-dioctadecanoyl-sn-glycerol 3-phosphate <-> CDP-1,2-dioctadecanoylglycerol + Diphosphate  (hamiltonella)
   Genes: PROKKA_00574

27. HAMIHAM_PGSA180, EC 2.7.8.5
   CDP-1,2-dioctadecanoylglycerol + Glycerol 3-phosphate <-> CMP + H+ + Phosphatidylglycerophosphate (dioctadecanoyl, n-C18:0)  (hamiltonella)
   Genes: PROKKA_00888

28. HAMIHAM_PGPP180, EC 3.1.3.27
   H2O + Phosphatidylglycerophosphate (dioctadecanoyl, n-C18:0) -> Phosphatidylglycerol (dioctadecanoyl, n-C18:0) + Phosphate  (hamiltonella)
   Genes: PROKKA_00167 or PROKKA_00422

29. HAMIHAM_DASYN181, EC 2.7.7.41
   CTP + H+ + 1,2-dioctadec-11-enoyl-sn-glycerol 3-phosphate <-> CDP-1,2-dioctadec-11-enoylglycerol + Diphosphate  (hamiltonella)
   Genes: PROKKA_00574

30. HAMIHAM_PGSA181, EC 2.7.8.5
   CDP-1,2-dioctadec-11-enoylglycerol + Glycerol 3-phosphate <-> CMP + H+ + Phosphatidylglycerophosphate (dioctadec-11-enoyl, n-C18:1)  (hamiltonella)
   Genes: PROKKA_00888

31. HAMIHAM_PGPP181, EC 3.1.3.27
   H2O + Phosphatidylglycerophosphate (dioctadec-11-enoyl, n-C18:1) -> Phosphatidylglycerol (dioctadec-11-enoyl, n-C18:1) + Phosphate  (hamiltonella)
   Genes: PROKKA_00167 or PROKKA_00422

Genes: BU273, PROKKA_00574, PROKKA_00888, PROKKA_00167, PROKKA_00422, PROKKA_00276